Phenylalanine metabolism, Benzoate degradation in an organism or community that the file does not name
Subsystem of Automatically generated from KEGG database (eljungqvist/eciGEL), a genome-scale metabolic model of an organism or community that the file does not name. It holds 8 reactions and 4 genes.

- Acetyl-CoA + Succinyl-CoA -> CoA + 3-Oxoadipyl-CoA in the cytosol. succinyl-CoA:acetyl-CoA C-acyltransferase; (EC 2.3.1.16, 2.3.1.174), encoded by IB49_01860. Included by getKEGGModelForOrganism (using HMMs)
- CoA + 3-Oxoadipyl-CoA -> Acetyl-CoA + Succinyl-CoA in the cytosol. succinyl-CoA:acetyl-CoA C-acyltransferase; (reversible) (EC 2.3.1.16, 2.3.1.174), encoded by IB49_01860. Included by getKEGGModelForOrganism (using HMMs)
- Acetyl-CoA + Succinyl-CoA -> CoA + 3-Oxoadipyl-CoA in the cytosol. succinyl-CoA:acetyl-CoA C-acyltransferase; (EC 2.3.1.16, 2.3.1.174), encoded by IB49_07135. Included by getKEGGModelForOrganism (using HMMs)
- CoA + 3-Oxoadipyl-CoA -> Acetyl-CoA + Succinyl-CoA in the cytosol. succinyl-CoA:acetyl-CoA C-acyltransferase; (reversible) (EC 2.3.1.16, 2.3.1.174), encoded by IB49_07135. Included by getKEGGModelForOrganism (using HMMs)
- Acetyl-CoA + Succinyl-CoA -> CoA + 3-Oxoadipyl-CoA in the cytosol. succinyl-CoA:acetyl-CoA C-acyltransferase; (EC 2.3.1.16, 2.3.1.174), encoded by IB49_00260. Included by getKEGGModelForOrganism (using HMMs)
- CoA + 3-Oxoadipyl-CoA -> Acetyl-CoA + Succinyl-CoA in the cytosol. succinyl-CoA:acetyl-CoA C-acyltransferase; (reversible) (EC 2.3.1.16, 2.3.1.174), encoded by IB49_00260. Included by getKEGGModelForOrganism (using HMMs)
- Acetyl-CoA + Succinyl-CoA -> CoA + 3-Oxoadipyl-CoA in the cytosol. succinyl-CoA:acetyl-CoA C-acyltransferase; (EC 2.3.1.16, 2.3.1.174), encoded by IB49_05740. Included by getKEGGModelForOrganism (using HMMs)
- CoA + 3-Oxoadipyl-CoA -> Acetyl-CoA + Succinyl-CoA in the cytosol. succinyl-CoA:acetyl-CoA C-acyltransferase; (reversible) (EC 2.3.1.16, 2.3.1.174), encoded by IB49_05740. Included by getKEGGModelForOrganism (using HMMs)

Genes: IB49_01860, IB49_07135, IB49_00260, IB49_05740